Biotin metabolism in Staphylococcus pasteuri SP1
Subsystem of AGORA 1.03 Staphylococcus pasteuri SP1, a genome-scale metabolic model of Staphylococcus pasteuri SP1. It holds 4 reactions and 8 genes.

- Biotinyl-5-AMP + Diphosphate → ATP + Biotin + H+ in the cytosol. biotin-[acetyl-CoA-carboxylase] ligase, irreversible, encoded by g.208650.CDS.209 or g.208650.CDS.82.
- Holocarboxylase (biotin covalent bound to Lys residue of apoC) + ATP + Bicarbonate → ADP + Carboxybiotin-carboxyl-carrier protein + H+ + phosphate in the cytosol. biotin-carboxyl-carrier-protein:carbon-dioxide ligase (ADP-forming), encoded by g.208650.CDS.336 and g.208650.CDS.209 and g.208650.CDS.209 and g.208650.CDS.431.
- Biocytin + H2O → Biotin + L-lysinium(1+) in the cytosol. Biotinidase (Biotin) (EC 3.5.1.12), encoded by g.208650.CDS.1206 or g.208650.CDS.1240 or g.208650.CDS.1727.
- S-Adenosyl-L-methionine + Dethiobiotin + Sulfur → Biotin + 5-Deoxyadenosine + H+ + L-methionine in the cytosol. Biotin synthase (EC 2.8.1.6), encoded by g.208650.CDS.2125.